phycourobilin biosynthesis in Thalassiosira pseudonana
Subsystem of phaeogem Thalassiosira pseudonana, a genome-scale metabolic model of Thalassiosira pseudonana. It holds 4 reactions and 4 genes.

- protoheme + 3 dioxygen + 6 a reduced ferredoxin [iron-sulfur] cluster + 8 H+ → (Z,Z)-biliverdin-IX α + Fe2+ + carbon monoxide + 6 an oxidized ferredoxin [iron-sulfur] cluster + 3 H2O in the cytosol. RXN-17523, encoded by (THAPSDRAFT_270343) or (THAPSDRAFT_17865).
- (Z,Z)-biliverdin-IX α + 2 a reduced ferredoxin [iron-sulfur] cluster + 2 H+ → 15,16-dihydrobiliverdin + 2 an oxidized ferredoxin [iron-sulfur] cluster in the cytosol. 15,16-dihydrobiliverdin:ferredoxin oxidoreductase, encoded by THAPSDRAFT_32431.
- 15,16-dihydrobiliverdin + 2 a reduced ferredoxin [iron-sulfur] cluster + 2 H+ → (3Z)-phycoerythrobilin + 2 an oxidized ferredoxin [iron-sulfur] cluster in the cytosol. (3Z)-phycoerythrobilin:ferredoxin oxidoreductase, encoded by THAPSDRAFT_262396.
- (3Z)-phycoerythrobilin → (3E)-phycoerythrobilin in the cytosol. RXN-15985, no gene assigned.

Genes: THAPSDRAFT_32431, THAPSDRAFT_262396, THAPSDRAFT_270343, THAPSDRAFT_17865